AGORA2 Streptococcus pneumoniae TCH8431 19A: Valine, leucine, and isoleucine metabolism
Organism: Streptococcus pneumoniae TCH8431 19A
22 reactions and 12 genes.

1. dihydroxy-acid dehydratase (2,3-dihydroxy-3-methylbutanoate), EC 4.2.1.9
   (R)-2,3-Dihydroxy-3-methylbutanoate -> 3-methyl-2-oxobutanoate + H2O  (cytosol)
   Genes: 525381.4.126.peg

2. 3-methyl-2-oxobutanoate synthase, EC 2.3.3.13, 4.1.3.12
   3-Carboxy-3-hydroxy-4-methylpentanoate + CoA + H+ <-> 3-methyl-2-oxobutanoate + Acetyl-CoA + H2O  (cytosol)
   Genes: 525381.4.1240.peg or 525381.4.1241.peg

3. Valine Transaminase, EC 2.6.1.42, 2.6.1.6
   2-Oxoglutarate + L-valine <-> 3-methyl-2-oxobutanoate + L-glutamate  (cytosol)
   Genes: 525381.4.1621_18.peg

4. Isoleucine Transaminase, EC 2.6.1.42
   2-Oxoglutarate + L-isoleucine <-> 3-methyl-2-oxopentanoate + L-glutamate  (cytosol)
   Genes: 525381.4.1621_18.peg

5. 2-oxoisovalerate dehydrogenase (acylating; 3-methyl-2-oxopentanoate), EC 1.2.1.25
   3-methyl-2-oxopentanoate + CoA + NAD+ -> 2-methylbutanoyl-CoA(4-) + CO2 + NADH  (cytosol)

6. Leucine Transaminase, EC 2.6.1.42, 2.6.1.6, 2.6.1.67
   2-Oxoglutarate + L-leucine <-> 4-methyl-2-oxopentanoate + L-glutamate  (cytosol)
   Genes: 525381.4.1621_18.peg

7. 2-oxoisovalerate dehydrogenase (acylating; 4-methyl-2-oxopentaoate), EC 1.2.1.25
   4-methyl-2-oxopentanoate + CoA + NAD+ <-> CO2 + Isovaleryl-CoA + NADH  (cytosol)

8. (2R,3S)-3-methylmalate:NAD+ oxidoreductase
   D-erythro-3-Methylmalate + NAD+ -> 2-Oxobutanoate + CO2 + NADH  (cytosol)
   Genes: 525381.4.1242.peg

9. (S)-2-Aceto-2-hydroxybutanoate pyruvate-lyase (carboxylating), EC 2.2.1.6
   2-Oxobutanoate + Hydroxy ethyl Thiamin diphosphate <-> (S)-2-Aceto-2-hydroxybutanoate + Thiamine diphosphate  (cytosol)
   Genes: 525381.4.733_6.peg or 525381.4.734_7.peg

10. (S)-2-Aceto-2-hydroxybutanoate isomerase, EC 1.1.1.86, 5.4.99.3
   (S)-2-Aceto-2-hydroxybutanoate <-> (R)-3-Hydroxy-3-methyl-2-oxopentanoate  (cytosol)
   Genes: HMPREF0837_RS03590

11. (R)-2,3-Dihydroxy-3-methylpentanoate:NADP+ oxidoreductase, EC 1.1.1.86
   (R)-2,3-Dihydroxy-3-methylpentanoate + NADP+ <-> (R)-3-Hydroxy-3-methyl-2-oxopentanoate + H+ + NADPH  (cytosol)
   Genes: HMPREF0837_RS03590

12. ketol-acid reductoisomerase (2-Acetolactate), EC 1.1.1.86
   (S)-2-Aceto-2-hydroxybutanoate + H+ + NADPH <-> (R)-2,3-Dihydroxy-3-methylpentanoate + NADP+  (cytosol)
   Genes: 525381.4.735.peg

13. Dihydroxy-acid dehydratase (2,3-dihydroxy-3-methylpentanoate), EC 4.2.1.9
   (R)-2,3-Dihydroxy-3-methylpentanoate -> 3-methyl-2-oxopentanoate + H2O  (cytosol)
   Genes: 525381.4.126.peg

14. pyruvatethiamin diphosphate acetaldehydetransferase, EC 2.2.1.6
   H+ + Pyruvate + Thiamine diphosphate -> CO2 + Hydroxy ethyl Thiamin diphosphate  (cytosol)
   Genes: HMPREF0837_RS03585 and HMPREF0837_RS03580

15. 2-Acetolactate pyruvate-lyase (carboxylating), EC 2.2.1.6
   (S)-2-Acetolactate + Thiamine diphosphate <-> Hydroxy ethyl Thiamin diphosphate + Pyruvate  (cytosol)
   Genes: 525381.4.733_6.peg or 525381.4.734_7.peg

16. 3-isopropylmalate dehydrogenase (EC 1.1.1.85)
   3-Carboxy-2-hydroxy-4-methylpentanoate + NAD+ <-> 3-Carboxy-4-methyl-2-oxopentanoate + H+ + NADH  (cytosol)
   Genes: 525381.4.1242.peg

17. 2-Oxo-4-methyl-3-carboxypentanoate decarboxylation, EC 1.1.1.85
   3-Carboxy-4-methyl-2-oxopentanoate + H+ -> 4-methyl-2-oxopentanoate + CO2  (cytosol)

18. 3-isopropylmalate dehydratase, EC 4.2.1.33
   3-Carboxy-2-hydroxy-4-methylpentanoate <-> 2-Isopropylmaleate + H2O  (cytosol)
   Genes: 525381.4.1244_16.peg

19. 2-isopropylmalate hydratase, EC 4.2.1.33
   2-Isopropylmaleate + H2O <-> 3-Carboxy-3-hydroxy-4-methylpentanoate  (cytosol)
   Genes: 525381.4.1244_16.peg

20. ketol-acid reductoisomerase (2,3-dihydroxy-3-methylbutanoate), EC 1.1.1.86
   (R)-2,3-Dihydroxy-3-methylbutanoate + NADP+ <-> (S)-2-Acetolactate + H+ + NADPH  (cytosol)
   Genes: 525381.4.735.peg

21. (S)-2-Acetolactate isomerase, EC 5.4.99.3, 1.1.1.86
   (S)-2-Acetolactate <-> 2-Oxo-3-hydroxyisovalerate  (cytosol)
   Genes: 525381.4.735.peg

22. ketol-acid reductoisomerase (2,3-dihydroxy-3-methylbutanoate), EC 1.1.1.86
   (R)-2,3-Dihydroxy-3-methylbutanoate + NADP+ <-> 2-Oxo-3-hydroxyisovalerate + H+ + NADPH  (cytosol)
   Genes: 525381.4.735.peg

Genes: HMPREF0837_RS03590, 525381.4.1240.peg, 525381.4.1241.peg, 525381.4.733_6.peg, 525381.4.734_7.peg, HMPREF0837_RS03585, HMPREF0837_RS03580, 525381.4.735.peg, 525381.4.126.peg, 525381.4.1621_18.peg, 525381.4.1242.peg, 525381.4.1244_16.peg